AGORA2 Streptococcus pneumoniae GA41277, a genome-scale metabolic model of Streptococcus pneumoniae GA41277: subsystems with one or two reactions

Benzoate degradation
1. 4-oxalocrotonate tautomerase, EC 5.3.2.6
   2-Hydroxymuconate <-> 4-Oxalocrotonate  (cytosol)
   Genes: SPAR67_RS08525

Aminobenzoate degradation
1. 4-Nitrophenyl phosphate phosphohydrolase, EC 3.1.3.1, 3.1.3.2, 3.1.3.41
   4-nitrophenyl phosphate(2-) + Water -> proton + hydrogenphosphate + 4-Hydroxynitrobenzene, p-Nitrophenol  (cytosol)
   Genes: SPAR67_RS12165

Butanoate metabolism
1. acetolactate decarboxylase, EC 4.1.1.5
   (S)-2-Acetolactate + proton -> (R)-Acetoin + Carbon dioxide  (cytosol)
   Genes: SPAR67_RS10090
2. acetoin dehydrogenase complex, EC 2.3.1.190
   (R)-Acetoin + Coenzyme A + Nicotinamide adenine dinucleotide <-> Acetaldehyde + Acetyl-CoA + proton + Nicotinamide adenine dinucleotide - reduced  (cytosol)
   Genes: SPAR67_RS09140 and SPAR67_RS09155 and SPAR67_RS09145 and SPAR67_RS09150

Fatty acid oxidation
1. Acetyl Coenzyme A Acp Transacylase, EC 2.3.1.38
   acyl carrier protein + Acetyl-CoA <-> Acetyl-ACP + Coenzyme A  (cytosol)
   Genes: SPAR67_RS05885 and SPAR67_RS05860
2. Malonyl Coenzyme A-Acp Transacylase, EC 2.3.1.85
   acyl carrier protein + Malonyl-CoA <-> Coenzyme A + Malonyl-[acyl-carrier protein]  (cytosol)
   Genes: SPAR67_RS05875

Ascorbate and aldarate metabolism
1. L-ascorbate 6-phosphate lactonase, EC 3.1.1.-
   L-ascorbate-6-phosphate + Water -> 3-keto-L-gulonate-6-phosphate + proton  (cytosol)
   Genes: SPAR67_RS13615
2. GDPmannose 3,5-epimerase
   GDP-alpha-D-mannose(2-) <-> GDP-L-galactose  (cytosol)

Biotin metabolism
1. biotin-carboxyl-carrier-protein:carbon-dioxide ligase (ADP-forming)
   Holocarboxylase (biotin covalent bound to Lys residue of apoC) + ATP + Bicarbonate -> ADP + Carboxybiotin-carboxyl-carrier protein + proton + hydrogenphosphate  (cytosol)
   Genes: SPAR67_RS05900 and SPAR67_RS05890 and unknown gene and SPAR67_RS12820

N-glycan degradation
1. Dolichyl-beta-D-mannosyl-phosphate dolichylphosphohydrolase
   Dolichyl phosphate D-mannose, human liver homolog + 10 Water <-> dolichyl phosphate(2-) + 10 proton + 10 D-Mannose  (cytosol)

Citric acid cycle
1. fumarate reductase, EC 1.3.99.1
   2-Demethylmenaquinol 8 + Fumarate -> 2-Demethylmenaquinone 8 + Succinate  (cytosol)

Nucleotide sugar metabolism
1. Glucose-1-Phosphate Thymidylyltransferase, EC 2.7.7.24
   dTTP + D-Glucose 1-phosphate + proton -> dTDP-glucose(2-) + Diphosphate  (cytosol)
   Genes: SPAR67_RS05570
2. DTDPglucose 4, 6-Dehydratase, EC 4.2.1.46
   dTDP-glucose(2-) -> dTDP-4-dehydro-6-deoxy-alpha-D-glucose(2-) + Water  (cytosol)
   Genes: SPAR67_RS05580

Lipopolysaccharide biosynthesis
1. Glucosyltransferase IV, reversible, EC 2.4.1.-
   hydrogenphosphate + Sucrose <-> D-Fructose + D-Glucose 1-phosphate  (cytosol)
   Genes: SPAR67_RS12785
2. dTDP-4-dehydrorhamnose reductase, reversible, EC 1.1.1.133
   dTDP-4-dehydro-6-deoxy-L-mannose(2-) + proton + Nicotinamide adenine dinucleotide phosphate - reduced <-> dTDP-L-rhamnose + Nicotinamide adenine dinucleotide phosphate  (cytosol)
   Genes: SPAR67_RS05585

tRNA Charging
1. glutamyl-tRNA reductase, EC 1.2.1.70
   L-Glutamyl-tRNA(Glu) + proton + Nicotinamide adenine dinucleotide phosphate - reduced -> L-Glutamate 1-semialdehyde + Nicotinamide adenine dinucleotide phosphate + tRNA (Glu)  (cytosol)
2. Glutamyl-tRNA synthetase, EC 6.1.1.17
   ATP + L-glutamate + tRNA (Glu) -> AMP + L-Glutamyl-tRNA(Glu) + Diphosphate  (cytosol)
   Genes: SPAR67_RS13905

Miscellaneous
1. Carboxylic Acid Dissociation, EC 4.2.1.1
   Carbon dioxide + Water <-> proton + Bicarbonate  (cytosol)
   Genes: SPAR67_RS04095
2. Fe (II):Oxygen Oxidoreductase, EC 1.16.3.1
   4 Fe2+ + 4 proton + O2 <-> 4 Fe3+ + 2 Water  (extracellular space)

N-glycan metabolism
1. GDPmannose:Dolichyl-Phosphate O-Beta-D-Mannosyltransferase, EC 2.4.1.83
   dolichyl phosphate(2-) + GDP-alpha-D-mannose(2-) -> Dolichyl phosphate D-mannose, human liver homolog + GDP  (cytosol)

Biosynthesis of siderophore group nonribosomal peptides
1. isochorismatase, EC 3.3.2.1
   Water + Isochorismate -> 2,3-Dihydro-2,3-dihydroxybenzoate + Pyruvate  (cytosol)
   Genes: SPAR67_RS12010

Glyoxylate and dicarboxylate metabolism
1. Phosphoglycolate Phosphatase, EC 3.1.3.18
   2-phosphonatoglycolate(3-) + Water -> glycolate + hydrogenphosphate  (cytosol)
   Genes: SPAR67_RS04505

Oxidative phosphorylation
1. Inorganic Diphosphatase, EC 3.6.1.1
   Water + Diphosphate -> proton + 2 hydrogenphosphate  (cytosol)
   Genes: SPAR67_RS10765

Lipoate metabolism
1. RE1944, EC 2.3.1.65
   ATP + Lipoate <-> lipoyl-AMP(1-) + Diphosphate  (cytosol)
   Genes: SPAR67_RS09135

ROS detoxification
1. Superoxide Dismutase, EC 1.15.1.1
   2 proton + 2 superoxide -> Hydrogen peroxide + O2  (cytosol)
   Genes: SPAR67_RS07280
2. hydrogen peroxide reductase (thioredoxin), EC 1.11.1.7
   Hydrogen peroxide + Reduced thioredoxin -> 2 Water + Oxidized thioredoxin  (cytosol)
   Genes: SPAR67_RS12195

Others
1. Peptide-methionine thioredoxin-disulfide S-oxidoreductase
   Water + Peptide-L-methionine + Oxidized thioredoxin <-> Peptide-L-methionine (R)-S-oxide + Reduced thioredoxin  (cytosol)
   Genes: SPAR67_RS06810 or SPAR67_RS09930

Sulfur metabolism
1. Thioredoxin reductase (EC 1.8.1.9)
   proton + Nicotinamide adenine dinucleotide phosphate - reduced + Oxidized thioredoxin <-> Nicotinamide adenine dinucleotide phosphate + Reduced thioredoxin  (cytosol)
   Genes: SPAR67_RS10390 or SPAR67_RS10925

Methane metabolism
1. D-Xylulose-5-phosphate:formaldehyde glycolaldehydetransferase
   formaldehyde + D-xylulose 5-phosphate(2-) <-> glycerone + Glyceraldehyde 3-phosphate  (cytosol)

Unassigned
1. ATP:(R)-Glycerate 3-Phosphotransferase Ec:2.7.1.31
   ATP + D-glycerate -> 3-Phospho-D-glycerate + ADP + proton  (cytosol)
   Genes: SPAR67_RS06400 or SPAR67_RS15080 or SPAR67_RS09060 or SPAR67_RS12065